One subsystem of SRR9205619.asm1 (Gibbons-Lab/2021_microbiome_course_data), a genome-scale metabolic model of an organism or community that the file does not name: 3 reactions and 2 genes.
The model file names no subsystems; reactions are grouped by the subsystem or pathway that their identifiers have in BiGG, VMH, KEGG or MetaCyc, so a group may be only a fragment of its pathway.

1. Dehydrogluconokinase, EC 2.7.1.13
   2-Dehydro-D-gluconate + ATP + 2 H+ -> 6-Phospho-2-dehydro-D-gluconate + ADP  (cytosol)
   Genes: k141_180_2

2. Phosphogluconate 2 dehydrogenase, EC 1.1.1.43
   6-Phospho-2-dehydro-D-gluconate + NADPH <-> 6-Phospho-D-gluconate + 2 H+ + NADP+  (cytosol)
   Genes: k141_1690_6

3. Gluconate 2 dehydrogenase  periplasm
   D-Gluconate [periplasm] + Ubiquinone-8 [cytosol] <-> 2-Dehydro-D-gluconate [periplasm] + Ubiquinol-8 [cytosol]

Subsystem: Glycolysis